0_base (AuReMe/MeneVal): L-ascorbate degradation V
Organism: an organism or community that the file does not name
3 reactions.
The model file names no subsystems; reactions are grouped by the subsystem or pathway that their identifiers have in BiGG, VMH, KEGG or MetaCyc, so a group may be only a fragment of its pathway.

1. L-Ascorbate:hydrogen-peroxide oxidoreductase (RXN-12440)
   2 L-ascorbate + hydrogen peroxide → L-ascorbate + 2 H2O + dehydroascorbate  (cytosol)

2. RXN-12862
   H+ + H2O + dehydroascorbate → dehydroascorbate (bicyclic form)  (cytosol)

3. dehydroascorbate hydrolase (RXN-12861)
   dehydroascorbate (bicyclic form) → 2,3-didehydro-L-gulonate + H+  (cytosol)